Biosynthesis of secondary metabolites - Luteibacter pinisoli (part 3 of 3)
KEGG pathway lpy01110
Organism: Luteibacter pinisoli (Prokaryotes > Bacteria > other Gammaproteobacteria > Luteibacter)
The steps and any description are KEGG's general ones. This genome's genes are matched to them by orthology.

Further reactions:
* sn-Glycerol 3-phosphate <=> 1-Acyl-sn-glycerol 3-phosphate. sn-Glycerol 3-phosphate + Acyl-CoA <=> 1-Acyl-sn-glycerol 3-phosphate + CoA (R00851, EC 2.3.1.15). Catalysed by glycerol-3-phosphate O-acyltransferase: plsB (FIV34_01810).
* D-Ribulose 5-phosphate <=> D-Xylulose 5-phosphate (R01529, EC 5.1.3.1). Catalysed by ribulose-phosphate 3-epimerase: FIV34_17870.
* 2-Polyprenyl-6-methoxyphenol <=> 2-Polyprenyl-6-methoxy-1,4-benzoquinone. 2-Polyprenyl-6-methoxyphenol + Oxygen <=> 2-Polyprenyl-6-methoxy-1,4-benzoquinone + H2O (R08773, EC 1.14.13.-). Catalysed by 2-octaprenyl-6-methoxyphenol hydroxylase: ubiH.
* 2-Polyprenyl-6-methoxy-1,4-benzoquinone <=> 2-Polyprenyl-3-methyl-6-methoxy-1,4-benzoquinone. 2-Polyprenyl-6-methoxy-1,4-benzoquinone + S-Adenosyl-L-methionine <=> 2-Polyprenyl-3-methyl-6-methoxy-1,4-benzoquinone + S-Adenosyl-L-homocysteine (R08774). Catalysed by demethylmenaquinone methyltransferase / 2-methoxy-6-polyprenyl-1,4-benzoquinol methylase: ubiE.
* 2-Polyprenyl-3-methyl-6-methoxy-1,4-benzoquinone <=> 2-Polyprenyl-3-methyl-5-hydroxy-6-methoxy-1,4-benzoquinone. 2-Polyprenyl-3-methyl-6-methoxy-1,4-benzoquinone + Reduced acceptor + Oxygen <=> 2-Polyprenyl-3-methyl-5-hydroxy-6-methoxy-1,4-benzoquinone + Acceptor + H2O (R08775, EC 1.14.13.-). Catalysed by 3-demethoxyubiquinol 3-hydroxylase: coq7.
* D-Fructose 6-phosphate <=> D-Fructose 1,6-bisphosphate. ATP + D-Fructose 6-phosphate <=> ADP + D-Fructose 1,6-bisphosphate (R00756, EC 2.7.1.11). Catalysed by ATP-dependent phosphofructokinase / diphosphate-dependent phosphofructokinase: FIV34_18110.
* D-Fructose 1,6-bisphosphate <=> Glycerone phosphate + D-Glyceraldehyde 3-phosphate (R01068, EC 4.1.2.13). Catalysed by fructose-bisphosphate aldolase, class I: FIV34_04255; fructose-bisphosphate aldolase, class I: FIV34_07380.
* D-Glyceraldehyde 3-phosphate <=> Glycerone phosphate (R01015, EC 5.3.1.1). Catalysed by triosephosphate isomerase (TIM): FIV34_08175.
* D-Glyceraldehyde 3-phosphate <=> 3-Phospho-D-glyceroyl phosphate. D-Glyceraldehyde 3-phosphate + Orthophosphate + NAD+ <=> 3-Phospho-D-glyceroyl phosphate + NADH + H+ (R01061, EC 1.2.1.12). Catalysed by glyceraldehyde 3-phosphate dehydrogenase (phosphorylating): gap (FIV34_04235).
* D-Glyceraldehyde 3-phosphate + D-Fructose 6-phosphate <=> D-Erythrose 4-phosphate + D-Xylulose 5-phosphate. D-Fructose 6-phosphate + D-Glyceraldehyde 3-phosphate <=> D-Erythrose 4-phosphate + D-Xylulose 5-phosphate (R01067, EC 2.2.1.1). Catalysed by transketolase: tkt (FIV34_04270).
* D-Glyceraldehyde 3-phosphate + Sedoheptulose 7-phosphate <=> D-Xylulose 5-phosphate + D-Ribose 5-phosphate. Sedoheptulose 7-phosphate + D-Glyceraldehyde 3-phosphate <=> D-Ribose 5-phosphate + D-Xylulose 5-phosphate (R01641, EC 2.2.1.1). Catalysed by transketolase: tkt.
* D-Ribose 5-phosphate <=> 5-Phospho-alpha-D-ribose 1-diphosphate. ATP + D-Ribose 5-phosphate <=> AMP + 5-Phospho-alpha-D-ribose 1-diphosphate (R01049, EC 2.7.6.1). Catalysed by ribose-phosphate pyrophosphokinase: FIV34_04910.
* D-Ribose 5-phosphate <=> D-Ribulose 5-phosphate (R01056, EC 5.3.1.6). Catalysed by ribose 5-phosphate isomerase A: rpiA (FIV34_18505).
* D-Glyceraldehyde 3-phosphate + Sedoheptulose 7-phosphate <=> D-Erythrose 4-phosphate + D-Fructose 6-phosphate. Sedoheptulose 7-phosphate + D-Glyceraldehyde 3-phosphate <=> D-Erythrose 4-phosphate + D-Fructose 6-phosphate (R08575, EC 2.2.1.2). Catalysed by transaldolase: tal (FIV34_02065).
* D-Fructose 6-phosphate <=> D-Fructose 1,6-bisphosphate. D-Fructose 1,6-bisphosphate + H2O <=> D-Fructose 6-phosphate + Orthophosphate (R00762, EC 3.1.3.11). Catalysed by fructose-1,6-bisphosphatase I: FIV34_00630.
* D-Fructose 6-phosphate <=> D-Fructose 1,6-bisphosphate. Diphosphate + D-Fructose 6-phosphate <=> Orthophosphate + D-Fructose 1,6-bisphosphate (R00764, EC 2.7.1.90). Catalysed by ATP-dependent phosphofructokinase / diphosphate-dependent phosphofructokinase: FIV34_18110.
* 2-Oxoadipate <=> Glutaryl-CoA. 2-Oxoadipate + CoA + NAD+ <=> Glutaryl-CoA + CO2 + NADH + H+ (R01933, EC 1.2.1.-). Catalysed by dihydrolipoyl dehydrogenase: lpdA; 2-oxoglutarate dehydrogenase E2 component (dihydrolipoamide succinyltransferase): odhB.
* Glutaryl-CoA <=> Crotonoyl-CoA. Glutaryl-CoA + Electron-transferring flavoprotein <=> Crotonoyl-CoA + Reduced electron-transferring flavoprotein + CO2 (R02488, EC 1.3.8.6). Catalysed by glutaryl-CoA dehydrogenase: FIV34_14945.
* Indole <=> L-Tryptophan. L-Serine + Indole <=> L-Tryptophan + H2O (R00674, EC 4.2.1.20). Catalysed by tryptophan synthase alpha chain: FIV34_07845; tryptophan synthase beta chain: trpB.
* S-Adenosyl-L-methionine <=> S-Adenosylmethioninamine. S-Adenosyl-L-methionine + H+ <=> S-Adenosylmethioninamine + CO2 (R00178, EC 4.1.1.50). Catalysed by S-adenosylmethionine decarboxylase: speD (FIV34_02465).
* L-Arginine <=> Urea + L-Ornithine. L-Arginine + H2O <=> L-Ornithine + Urea (R00551, EC 3.5.3.1). Catalysed by arginase: rocF (FIV34_04170).
* L-Arginine <=> Agmatine. L-Arginine <=> Agmatine + CO2 (R00566, EC 4.1.1.19). Catalysed by arginine decarboxylase: speA (FIV34_19775).
* Isocitrate <=> 2-Oxoglutarate. Isocitrate + NAD+ <=> 2-Oxoglutarate + CO2 + NADH + H+ (R00709, EC 1.1.1.41). Catalysed by isocitrate dehydrogenase (NAD+): FIV34_13945.
* Isocitrate <=> Oxalosuccinate. Isocitrate + NADP+ <=> Oxalosuccinate + NADPH + H+ (R01899, EC 1.1.1.42). Catalysed by isocitrate dehydrogenase: FIV34_19150.
* Oxalosuccinate <=> 2-Oxoglutarate. Oxalosuccinate <=> 2-Oxoglutarate + CO2 (R00268, EC 1.1.1.42). Catalysed by isocitrate dehydrogenase: FIV34_19150.
* (S)-Malate <=> Oxaloacetate. (S)-Malate + Quinone <=> Oxaloacetate + Hydroquinone (R00361, EC 1.1.5.4). Catalysed by malate dehydrogenase (quinone): mqo (FIV34_11325).
* (S)-Malate <=> Fumarate. (S)-Malate <=> Fumarate + H2O (R01082, EC 4.2.1.2). Catalysed by fumarate hydratase, class I: FIV34_12370; fumarate hydratase, class II: fumC (FIV34_11315), FIV34_13185.
* D-Glucose 1-phosphate <=> alpha-D-Glucose 6-phosphate (R00959, EC 5.4.2.2). Catalysed by phosphoglucomutase: FIV34_10230; phosphomannomutase / phosphoglucomutase: FIV34_04345, FIV34_19740.
* alpha-D-Glucose 6-phosphate <=> beta-D-Glucose 6-phosphate (R02739, EC 5.3.1.9). Catalysed by glucose-6-phosphate isomerase: FIV34_13865.
* beta-D-Glucose 6-phosphate <=> D-Glucono-1,5-lactone 6-phosphate. beta-D-Glucose 6-phosphate + NADP+ <=> D-Glucono-1,5-lactone 6-phosphate + NADPH + H+ (R02736, EC 1.1.1.363, 1.1.1.49). Catalysed by glucose-6-phosphate 1-dehydrogenase: FIV34_04740, zwf (FIV34_10220), zwf (FIV34_20330).
* D-Glucono-1,5-lactone 6-phosphate <=> 6-Phospho-D-gluconate. D-Glucono-1,5-lactone 6-phosphate + H2O <=> 6-Phospho-D-gluconate (R02035, EC 3.1.1.31). Catalysed by 6-phosphogluconolactonase: pgl (FIV34_20325).
* 6-Phospho-D-gluconate <=> D-Ribulose 5-phosphate. 6-Phospho-D-gluconate + NADP+ <=> D-Ribulose 5-phosphate + CO2 + NADPH + H+ (R01528, EC 1.1.1.44). Catalysed by 6-phosphogluconate dehydrogenase: gnd (FIV34_08135), gndA (FIV34_12740).
* 6-Phospho-D-gluconate <=> D-Ribulose 5-phosphate. 6-Phospho-D-gluconate + NAD+ <=> D-Ribulose 5-phosphate + CO2 + NADH + H+ (R10221, EC 1.1.1.343). Catalysed by 6-phosphogluconate dehydrogenase: gnd, gndA.
* beta-D-Glucose 6-phosphate <=> D-Glucono-1,5-lactone 6-phosphate. beta-D-Glucose 6-phosphate + NAD+ <=> D-Glucono-1,5-lactone 6-phosphate + NADH + H+ (R10907, EC 1.1.1.363). Catalysed by glucose-6-phosphate 1-dehydrogenase: FIV34_04740, zwf.
* alpha-D-Glucose 6-phosphate <=> beta-D-Fructose 6-phosphate (R02740, EC 5.3.1.9). Catalysed by glucose-6-phosphate isomerase: FIV34_13865.
* alpha-D-Glucose 6-phosphate <=> D-Fructose 6-phosphate (R13199, EC 5.3.1.9). Catalysed by glucose-6-phosphate isomerase: FIV34_13865.
* D-Glucose 1-phosphate <=> D-Glucose 6-phosphate (R08639, EC 5.4.2.2). Catalysed by phosphoglucomutase: FIV34_10230; phosphomannomutase / phosphoglucomutase: FIV34_04345, FIV34_19740.
* D-Glucose 6-phosphate <=> D-Glucose. ATP + D-Glucose <=> ADP + D-Glucose 6-phosphate (R00299, EC 2.7.1.2). Catalysed by glucokinase: glk (FIV34_01925), FIV34_02705, glk (FIV34_20290).
* D-Glucose <=> D-Glucono-1,5-lactone. D-Glucose + Quinone <=> D-Glucono-1,5-lactone + Hydroquinone (R00305, EC 1.1.5.9). Catalysed by glucose dehydrogenase: FIV34_11170.
* D-Gluconic acid <=> 6-Phospho-D-gluconate. ATP + D-Gluconic acid <=> ADP + 6-Phospho-D-gluconate (R01737, EC 2.7.1.12). Catalysed by gluconokinase: FIV34_19205.
* D-Glucose <=> D-Glucono-1,5-lactone. D-Glucose + Ubiquinone <=> D-Glucono-1,5-lactone + Ubiquinol (R06620, EC 1.1.5.2). Catalysed by quinoprotein glucose dehydrogenase: FIV34_19215.
* D-Glucose 6-phosphate <=> D-Fructose 6-phosphate (R00771, EC 5.3.1.9). Catalysed by glucose-6-phosphate isomerase: FIV34_13865.
* 1D-myo-Inositol 3-phosphate <=> myo-Inositol. 1D-myo-Inositol 3-phosphate + H2O <=> myo-Inositol + Orthophosphate (R01187, EC 3.1.3.25). Catalysed by myo-inositol-1(or 4)-monophosphatase: FIV34_04680.
* myo-Inositol <=> 2,4,6/3,5-Pentahydroxycyclohexanone. myo-Inositol + NAD+ <=> 2,4,6/3,5-Pentahydroxycyclohexanone + NADH + H+ (R01183, EC 1.1.1.18). Catalysed by myo-inositol 2-dehydrogenase / D-chiro-inositol 1-dehydrogenase: iolG (FIV34_03815), FIV34_03820.
* Starch <=> D-Glucose 1-phosphate. Starch + Orthophosphate <=> Amylose + D-Glucose 1-phosphate (R02111, EC 2.4.1.1). Catalysed by 4-alpha-glucanotransferase: malQ (FIV34_08010).
* Starch <=> Maltose + Dextrin. Starch <=> Dextrin + Maltose (R02112, EC 3.2.1.1). Catalysed by maltose alpha-D-glucosyltransferase / alpha-amylase: FIV34_03665, treS (FIV34_07990).
* Maltodextrin <=> Maltose. Maltodextrin + H2O <=> Maltose (R11262, EC 3.2.1.1). Catalysed by maltose alpha-D-glucosyltransferase / alpha-amylase: FIV34_03665, treS.
* L-Homoserine <=> O-Succinyl-L-homoserine. Succinyl-CoA + L-Homoserine <=> CoA + O-Succinyl-L-homoserine (R01777, EC 2.3.1.46). Catalysed by homoserine O-acetyltransferase/O-succinyltransferase: FIV34_08805, FIV34_16240.
* O-Succinyl-L-homoserine <=> Succinate + L-Cystathionine. O-Succinyl-L-homoserine + L-Cysteine <=> L-Cystathionine + Succinate (R03260, EC 2.5.1.48). Catalysed by cystathionine gamma-synthase: metB (FIV34_16235).
* Succinate <=> Succinyl-CoA. ATP + Succinate + CoA <=> ADP + Orthophosphate + Succinyl-CoA (R00405, EC 6.2.1.5). Catalysed by succinyl-CoA synthetase alpha subunit: sucD (FIV34_17170); succinyl-CoA synthetase beta subunit: sucC (FIV34_17175).
* Succinate <=> Fumarate. Quinone + Succinate <=> Hydroquinone + Fumarate (R02164, EC 1.3.5.1). Catalysed by succinate dehydrogenase flavoprotein subunit: FIV34_08925; succinate dehydrogenase iron-sulfur subunit: FIV34_08930; succinate dehydrogenase cytochrome b subunit: sdhC (FIV34_08915); succinate dehydrogenase membrane anchor subunit: sdhD (FIV34_08920).
* Succinate <=> Succinyl-CoA. Succinyl-CoA + Acetate <=> Acetyl-CoA + Succinate (R10343, EC 2.8.3.18). Catalysed by succinyl-CoA:acetate CoA-transferase: FIV34_05200.
* L-Threonine <=> Glycine. L-Threonine <=> Glycine + Acetaldehyde (R00751, EC 4.1.2.48). Catalysed by threonine aldolase: FIV34_07120, ltaE (FIV34_19200).
* L-Threonine <=> 2-Oxobutanoate. L-Threonine <=> 2-Oxobutanoate + Ammonia (R00996, EC 4.3.1.19). Catalysed by threonine dehydratase: FIV34_19585.
* beta-Citronellol <=> (R)-(+)-Citronellal. beta-Citronellol + NAD+ <=> (R)-(+)-Citronellal + NADH + H+ (R10125, EC 1.1.1.-). Catalysed by citronellol/citronellal dehydrogenase: FIV34_18090.
* Penicillin <=> 6-Aminopenicillanate. Penicillin + H2O <=> Carboxylate + 6-Aminopenicillanate (R02170, EC 3.5.1.11). Catalysed by penicillin G amidase: FIV34_15935.
* Penicillin <=> Penicilloic acid. Penicillin + H2O <=> Penicilloic acid (R06363, EC 3.5.2.6). Catalysed by beta-lactamase class A: FIV34_10650.
* Fe-coproporphyrin III <=> Coproporphyrin III. Fe-coproporphyrin III + 2 H+ <=> Coproporphyrin III + Fe2+ (R11329, EC 4.99.1.9). Catalysed by protoporphyrin/coproporphyrin ferrochelatase: FIV34_18700.
* Aminofructose 6-phosphate <=> Iminoerythrose 4-phosphate. Aminofructose 6-phosphate + D-Ribose 5-phosphate <=> Iminoerythrose 4-phosphate + Sedoheptulose 7-phosphate (R06590, EC 2.2.1.1). Catalysed by transketolase: tkt.
* AMP <=> ADP. ATP + AMP <=> 2 ADP (R00127, EC 2.7.4.3). Catalysed by adenylate kinase: FIV34_18105.
* IMP <=> 1-(5'-Phosphoribosyl)-5-formamido-4-imidazolecarboxamide. IMP + H2O <=> 1-(5'-Phosphoribosyl)-5-formamido-4-imidazolecarboxamide (R01127, EC 3.5.4.10). Catalysed by phosphoribosylaminoimidazolecarboxamide formyltransferase / IMP cyclohydrolase: purH (FIV34_02750).
* IMP <=> Xanthosine 5'-phosphate. IMP + NAD+ + H2O <=> Xanthosine 5'-phosphate + NADH + H+ (R01130, EC 1.1.1.205). Catalysed by IMP dehydrogenase: guaB (FIV34_10350).
* Xanthosine 5'-phosphate <=> Xanthine. Xanthosine 5'-phosphate + Diphosphate <=> Xanthine + 5-Phospho-alpha-D-ribose 1-diphosphate (R02142, EC 2.4.2.8). Catalysed by hypoxanthine phosphoribosyltransferase: FIV34_08535.
* Xanthosine 5'-phosphate <=> Xanthosine. Xanthosine 5'-phosphate + H2O <=> Xanthosine + Orthophosphate (R02719, EC 3.1.3.5). Catalysed by 5'-nucleotidase: FIV34_14955; 5'-nucleotidase: FIV34_03115; 5'/3'-nucleotidase: surE (FIV34_13810).
* L-Asparagine <=> L-Aspartate. L-Asparagine + H2O <=> L-Aspartate + Ammonia (R00485, EC 3.5.1.1). Catalysed by L-asparaginase: FIV34_05785.
* Sulfate <=> Adenylyl sulfate. ATP + Sulfate <=> Diphosphate + Adenylyl sulfate (R00529, EC 2.7.7.4). Catalysed by bifunctional enzyme CysN/CysC: cysC (FIV34_18400); sulfate adenylyltransferase subunit 2: cysD (FIV34_18395).
* L-Asparagine <=> L-Aspartate. ATP + L-Aspartate + L-Glutamine + H2O <=> AMP + Diphosphate + L-Asparagine + L-Glutamate (R00578, EC 6.3.5.4). Catalysed by asparagine synthase (glutamine-hydrolysing): FIV34_07950.
* N-Acetylornithine <=> L-Ornithine. N-Acetylornithine + H2O <=> Acetate + L-Ornithine (R00669, EC 3.5.1.16). Catalysed by acetylornithine deacetylase: FIV34_14305.
* Ethanol <=> Acetaldehyde. Ethanol + NADP+ <=> Acetaldehyde + NADPH + H+ (R00746, EC 1.1.1.2). Catalysed by alcohol dehydrogenase (NADP+): FIV34_20835.
* Ethanol <=> Acetaldehyde. Ethanol + NAD+ <=> Acetaldehyde + NADH + H+ (R00754, EC 1.1.1.1). Catalysed by S-(hydroxymethyl)glutathione dehydrogenase / alcohol dehydrogenase: FIV34_08325.
* 5-Phosphoribosylamine <=> 5-Phospho-alpha-D-ribose 1-diphosphate. 5-Phosphoribosylamine + Diphosphate + L-Glutamate <=> L-Glutamine + 5-Phospho-alpha-D-ribose 1-diphosphate + H2O (R01072, EC 2.4.2.14). Catalysed by amidophosphoribosyltransferase: purF (FIV34_14010).
* L-Leucine <=> 4-Methyl-2-oxopentanoate. L-Leucine + H2O + NAD+ <=> 4-Methyl-2-oxopentanoate + Ammonia + NADH + H+ (R01088, EC 1.4.1.9). Catalysed by leucine dehydrogenase: FIV34_14760.
* L-Leucine <=> 4-Methyl-2-oxopentanoate. L-Leucine + 2-Oxoglutarate <=> 4-Methyl-2-oxopentanoate + L-Glutamate (R01090, EC 2.6.1.42). Catalysed by branched-chain amino acid aminotransferase: FIV34_03160, FIV34_19480.
* Butanoyl-CoA <=> Crotonoyl-CoA. Butanoyl-CoA + NAD+ <=> Crotonoyl-CoA + NADH + H+ (R01171, EC 1.3.1.44). Catalysed by enoyl-[acyl-carrier protein] reductase / trans-2-enoyl-CoA reductase (NAD+): FIV34_13680.
* alpha-D-Glucose <=> beta-D-Glucose (R01602, EC 5.1.3.3). Catalysed by aldose 1-epimerase: FIV34_03215, FIV34_07095, FIV34_16775, FIV34_19590.
* beta-D-Glucose <=> beta-D-Glucose 6-phosphate. ATP + beta-D-Glucose <=> ADP + beta-D-Glucose 6-phosphate (R01600, EC 2.7.1.2). Catalysed by glucokinase: glk, FIV34_02705.
* alpha-D-Glucose <=> alpha-D-Glucose 6-phosphate. ATP + alpha-D-Glucose <=> ADP + alpha-D-Glucose 6-phosphate (R01786, EC 2.7.1.2). Catalysed by glucokinase: glk, FIV34_02705.
* (S)-3-Hydroxybutanoyl-CoA <=> Acetoacetyl-CoA. (S)-3-Hydroxybutanoyl-CoA + NAD+ <=> Acetoacetyl-CoA + NADH + H+ (R01975, EC 1.1.1.35). Catalysed by 3-hydroxyacyl-CoA dehydrogenase / enoyl-CoA hydratase / 3-hydroxybutyryl-CoA epimerase: FIV34_08445.
* N-Acetylornithine <=> N-Acetyl-L-glutamate 5-semialdehyde. N-Acetylornithine + 2-Oxoglutarate <=> N-Acetyl-L-glutamate 5-semialdehyde + L-Glutamate (R02283, EC 2.6.1.11). Catalysed by acetylornithine/N-succinyldiaminopimelate aminotransferase: FIV34_18080.
* Prunasin <=> Mandelonitrile. Prunasin + H2O <=> Mandelonitrile + D-Glucose (R02558, EC 3.2.1.21). Catalysed by beta-glucosidase: bglX, FIV34_10015, FIV34_13290, FIV34_20270.
* Prunasin <=> Amygdalin. Prunasin + D-Glucose <=> Amygdalin + H2O (R02985, EC 3.2.1.21). Catalysed by beta-glucosidase: bglX, FIV34_10015, FIV34_13290, FIV34_20270.
* (S)-3-Hydroxybutanoyl-CoA <=> Crotonoyl-CoA. (S)-3-Hydroxybutanoyl-CoA <=> Crotonoyl-CoA + H2O (R03026, EC 4.2.1.150, 4.2.1.17). Catalysed by short-chain-enoyl-CoA hydratase: FIV34_05235; 3-hydroxyacyl-CoA dehydrogenase / enoyl-CoA hydratase / 3-hydroxybutyryl-CoA epimerase: FIV34_08445.
* Links (S)-2-Methylbutanoyl-CoA and CoA. (S)-2-Methylbutanoyl-CoA + Enzyme N6-(dihydrolipoyl)lysine <=> CoA + [Dihydrolipoyllysine-residue (2-methylpropanoyl)transferase] S-(2-methylbutanoyl)dihydrolipoyllysine (R03174, EC 2.3.1.168). Catalysed by 2-oxoisovalerate dehydrogenase E2 component (dihydrolipoyl transacylase): FIV34_04190.
* 5-Phosphoribosylamine <=> 5'-Phosphoribosylglycinamide. ATP + 5-Phosphoribosylamine + Glycine <=> ADP + Orthophosphate + 5'-Phosphoribosylglycinamide (R04144, EC 6.3.4.13). Catalysed by phosphoribosylamine---glycine ligase: purD (FIV34_01430).
* 5'-Phosphoribosylglycinamide <=> 5'-Phosphoribosyl-N-formylglycinamide. 10-Formyltetrahydrofolate + 5'-Phosphoribosylglycinamide <=> Tetrahydrofolate + 5'-Phosphoribosyl-N-formylglycinamide (R04325, EC 2.1.2.2). Catalysed by phosphoribosylglycinamide formyltransferase 1: FIV34_04655.
* 5'-Phosphoribosyl-N-formylglycinamide <=> 2-(Formamido)-N1-(5'-phosphoribosyl)acetamidine. ATP + 5'-Phosphoribosyl-N-formylglycinamide + L-Glutamine + H2O <=> ADP + Orthophosphate + 2-(Formamido)-N1-(5'-phosphoribosyl)acetamidine + L-Glutamate (R04463, EC 6.3.5.3). Catalysed by phosphoribosylformylglycinamidine synthase: purL (FIV34_16790).
* 2-(Formamido)-N1-(5'-phosphoribosyl)acetamidine <=> Aminoimidazole ribotide. ATP + 2-(Formamido)-N1-(5'-phosphoribosyl)acetamidine <=> ADP + Orthophosphate + Aminoimidazole ribotide (R04208, EC 6.3.3.1). Catalysed by phosphoribosylformylglycinamidine cyclo-ligase: purM (FIV34_04660).
* Aminoimidazole ribotide <=> 5-Carboxyamino-1-(5-phospho-D-ribosyl)imidazole. ATP + Aminoimidazole ribotide + HCO3- <=> ADP + Orthophosphate + 5-Carboxyamino-1-(5-phospho-D-ribosyl)imidazole (R07404, EC 6.3.4.18). Catalysed by 5-(carboxyamino)imidazole ribonucleotide synthase: FIV34_06255.
* 5-Carboxyamino-1-(5-phospho-D-ribosyl)imidazole <=> 1-(5-Phospho-D-ribosyl)-5-amino-4-imidazolecarboxylate (R07405, EC 5.4.99.18). Catalysed by 5-(carboxyamino)imidazole ribonucleotide mutase: purE (FIV34_06250).
* 1-(5-Phospho-D-ribosyl)-5-amino-4-imidazolecarboxylate <=> 1-(5'-Phosphoribosyl)-5-amino-4-(N-succinocarboxamide)-imidazole. ATP + 1-(5-Phospho-D-ribosyl)-5-amino-4-imidazolecarboxylate + L-Aspartate <=> ADP + Orthophosphate + 1-(5'-Phosphoribosyl)-5-amino-4-(N-succinocarboxamide)-imidazole (R04591, EC 6.3.2.6). Catalysed by phosphoribosylaminoimidazole-succinocarboxamide synthase: FIV34_17885.
* 1-(5'-Phosphoribosyl)-5-amino-4-(N-succinocarboxamide)-imidazole <=> 1-(5'-Phosphoribosyl)-5-amino-4-imidazolecarboxamide. 1-(5'-Phosphoribosyl)-5-amino-4-(N-succinocarboxamide)-imidazole <=> Fumarate + 1-(5'-Phosphoribosyl)-5-amino-4-imidazolecarboxamide (R04559, EC 4.3.2.2). Catalysed by adenylosuccinate lyase: purB (FIV34_13190).
* 1-(5'-Phosphoribosyl)-5-amino-4-imidazolecarboxamide <=> 1-(5'-Phosphoribosyl)-5-formamido-4-imidazolecarboxamide. 10-Formyltetrahydrofolate + 1-(5'-Phosphoribosyl)-5-amino-4-imidazolecarboxamide <=> Tetrahydrofolate + 1-(5'-Phosphoribosyl)-5-formamido-4-imidazolecarboxamide (R04560, EC 2.1.2.3). Catalysed by phosphoribosylaminoimidazolecarboxamide formyltransferase / IMP cyclohydrolase: purH.
* 5'-Phosphoribosylglycinamide <=> 5'-Phosphoribosyl-N-formylglycinamide. Formate + ATP + 5'-Phosphoribosylglycinamide <=> ADP + Orthophosphate + 5'-Phosphoribosyl-N-formylglycinamide (R06974, EC 6.3.1.21). Catalysed by phosphoribosylglycinamide formyltransferase 2: purT (FIV34_05850).
* (2S,3S)-3-Hydroxy-2-methylbutanoyl-CoA <=> 2-Methylacetoacetyl-CoA. (2S,3S)-3-Hydroxy-2-methylbutanoyl-CoA + NAD+ <=> 2-Methylacetoacetyl-CoA + NADH + H+ (R04203, EC 1.1.1.35). Catalysed by 3-hydroxyacyl-CoA dehydrogenase / enoyl-CoA hydratase / 3-hydroxybutyryl-CoA epimerase: FIV34_08445.
* (2S,3S)-3-Hydroxy-2-methylbutanoyl-CoA <=> 2-Methylbut-2-enoyl-CoA. (2S,3S)-3-Hydroxy-2-methylbutanoyl-CoA <=> 2-Methylbut-2-enoyl-CoA + H2O (R04204, EC 4.2.1.17). Catalysed by 3-hydroxyacyl-CoA dehydrogenase / enoyl-CoA hydratase / 3-hydroxybutyryl-CoA epimerase: FIV34_08445.
* 2-Octaprenyl-6-methoxy-1,4-benzoquinone <=> 2-Octaprenyl-3-methyl-6-methoxy-1,4-benzoquinone. 2-Octaprenyl-6-methoxy-1,4-benzoquinone + S-Adenosyl-L-methionine <=> 2-Octaprenyl-3-methyl-6-methoxy-1,4-benzoquinone + S-Adenosyl-L-homocysteine (R04990). Catalysed by demethylmenaquinone methyltransferase / 2-methoxy-6-polyprenyl-1,4-benzoquinol methylase: ubiE.
* 2-Octaprenyl-3-methyl-5-hydroxy-6-methoxy-1,4-benzoquinone <=> Ubiquinone-8. 2-Octaprenyl-3-methyl-5-hydroxy-6-methoxy-1,4-benzoquinone + S-Adenosyl-L-methionine <=> Ubiquinone-8 + S-Adenosyl-L-homocysteine (R05614, EC 2.1.1.64). Catalysed by 2-polyprenyl-6-hydroxyphenyl methylase / 3-demethylubiquinone-9 3-methyltransferase: ubiG.
* UDP-glucose <=> D-Glucose 1-phosphate. UTP + D-Glucose 1-phosphate <=> Diphosphate + UDP-glucose (R00289, EC 2.7.7.9). Catalysed by UTP--glucose-1-phosphate uridylyltransferase: FIV34_08060.
* D-Fructose <=> D-Fructose 6-phosphate. ATP + D-Fructose <=> ADP + D-Fructose 6-phosphate (R00760, EC 2.7.1.4). Catalysed by fructokinase: FIV34_17225.
* Sucrose <=> D-Fructose. Sucrose + H2O <=> D-Fructose + D-Glucose (R00801, EC 3.2.1.20). Catalysed by alpha-glucosidase: FIV34_03670, FIV34_03940.
* UDP-glucose <=> alpha,alpha'-Trehalose 6-phosphate. UDP-glucose + alpha-D-Glucose 6-phosphate <=> UDP + alpha,alpha'-Trehalose 6-phosphate (R02737, EC 2.4.1.15). Catalysed by trehalose 6-phosphate synthase: otsA (FIV34_17095).
* alpha,alpha'-Trehalose 6-phosphate <=> alpha,alpha-Trehalose. alpha,alpha'-Trehalose 6-phosphate + H2O <=> alpha,alpha-Trehalose + Orthophosphate (R02778, EC 3.1.3.12). Catalysed by trehalose 6-phosphate phosphatase: otsB (FIV34_17090).
* (S)-3-Methyl-2-oxopentanoic acid + Enzyme N6-(lipoyl)lysine <=> [Dihydrolipoyllysine-residue (2-methylpropanoyl)transferase] S-(2-methylbutanoyl)dihydrolipoyllysine + CO2 (R04225, EC 1.2.4.4). Catalysed by 2-oxoisovalerate dehydrogenase E1 component subunit alpha: pdhA (FIV34_04200); 2-oxoisovalerate dehydrogenase E1 component subunit beta: FIV34_04195; 2-oxoisovalerate dehydrogenase E1 component: FIV34_14930.
* Prephytoene diphosphate <=> all-trans-Phytoene + Diphosphate (R07270, EC 2.5.1.32). Catalysed by 15-cis-phytoene synthase: FIV34_14365.
* Enzyme N6-(dihydrolipoyl)lysine + NAD+ <=> Enzyme N6-(lipoyl)lysine + NADH + H+ (R07618, EC 1.8.1.4). Catalysed by dihydrolipoyl dehydrogenase: lpdA.

Other genes on the map:
* FIV34_07190: carbon-nitrogen hydrolase [K12251; EC 3.5.1.53]

Modules complete in this genome:
* Valine/isoleucine biosynthesis, pyruvate => valine / 2-oxobutanoate => isoleucine (M00019)
* Cysteine biosynthesis, serine => cysteine (M00021)
* Shikimate pathway, phosphoenolpyruvate + erythrose-4P => chorismate (M00022)
* Tryptophan biosynthesis, chorismate => tryptophan (M00023)
* Phenylalanine biosynthesis, chorismate => phenylpyruvate => phenylalanine (M00024)
* Riboflavin biosynthesis, plants and bacteria, GTP => riboflavin/FMN/FAD (M00125)
* Histidine biosynthesis, PRPP => histidine (M00026)
* Glyoxylate cycle (M00012)
* Pantothenate biosynthesis, valine/L-aspartate => pantothenate (M00119)
* Threonine biosynthesis, aspartate => homoserine => threonine (M00018)
* Heme biosynthesis, plants and bacteria, glutamate => heme (M00121)
* Leucine biosynthesis, 2-oxoisovalerate => 2-oxoisocaproate (M00432)
* dTDP-L-Rha biosynthesis, Glc-1P => dTDP-L-Rha (M00793)

Related pathways:
* Glycolysis / Gluconeogenesis; Citrate cycle (TCA cycle); Pentose phosphate pathway; Ascorbate and aldarate metabolism; Ubiquinone and other terpenoid-quinone biosynthesis; Arginine biosynthesis; Purine metabolism; Alanine, aspartate and glutamate metabolism; Glycine, serine and threonine metabolism; Monobactam biosynthesis; Cysteine and methionine metabolism; Valine, leucine and isoleucine degradation; Valine, leucine and isoleucine biosynthesis; Lysine biosynthesis; Penicillin and cephalosporin biosynthesis; Carbapenem biosynthesis; Histidine metabolism; Tryptophan metabolism; Phenylalanine, tyrosine and tryptophan biosynthesis; Novobiocin biosynthesis; Cyanoamino acid metabolism; Starch and sucrose metabolism; Streptomycin biosynthesis; Polyketide sugar unit biosynthesis; Acarbose and validamycin biosynthesis; Glycerophospholipid metabolism; alpha-Linolenic acid metabolism; Glyoxylate and dicarboxylate metabolism; Butanoate metabolism; Riboflavin metabolism; Pantothenate and CoA biosynthesis; Porphyrin metabolism; Terpenoid backbone biosynthesis; Carotenoid biosynthesis; Biosynthesis of various plant secondary metabolites
